One subsystem of SRR9205697.asm1 (Gibbons-Lab/2021_microbiome_course_data), a genome-scale metabolic model of an organism or community that the file does not name: 5 reactions and 5 genes.
The model file names no subsystems; reactions are grouped by the subsystem or pathway that their identifiers have in BiGG, VMH, KEGG or MetaCyc, so a group may be only a fragment of its pathway.

- L-Malate + NAD+ => CO2 + NADH + Pyruvate in the cytosol. Malic enzyme (NAD) (EC 1.1.1.38, 1.1.1.39), encoded by k141_32_40.
- L-Malate + NADP+ => CO2 + NADPH + Pyruvate in the cytosol. Malic enzyme (NADP) (EC 1.1.1.40), encoded by k141_32_40.
- H2O + Diphosphate => H+ + 2 Phosphate in the cytosol. Inorganic diphosphatase (EC 3.6.1.1), encoded by k141_33_111 or k141_51_46 or k141_59_63.
- H2O + Inorganic triphosphate => H+ + Phosphate + Diphosphate in the cytosol. Inorganic triphosphatase (EC 3.6.1.25), encoded by k141_33_111.
- ATP + Oxaloacetate => ADP + CO2 + Phosphoenolpyruvate in the cytosol. Phosphoenolpyruvate carboxykinase (EC 4.1.1.49), encoded by k141_18_154.

Genes: k141_32_40, k141_33_111, k141_51_46, k141_59_63, k141_18_154

Subsystem: Anaplerotic Reactions